SRR22360818_bin.16 (ParkinsonLab/Chicken_microbiome): L-isoleucine biosynthesis I (from threonine)
Organism: an organism or community that the file does not name
13 reactions and 3 genes.

reaction | equation | compartment | EC | gene rule | PMID
rxn00165_c0: L-serine ammonia-lyase | L-Serine => NH3 + Pyruvate | cytosol | 4.3.1.19, 4.2.1.16 | k141_8349_5964_4789 | -
rxn00737_c0: L-threonine ammonia-lyase (2-oxobutanoate-forming) | L-Threonine => NH3 + 2-Oxobutyrate | cytosol | 4.3.1.19, 4.2.1.16 | k141_8349_5964_4789 | -
rxn02186_c0: 2,3-Dihydroxy-3-methylbutanoate:NADP+ oxidoreductase (isomerizing) | H+ + NADPH + ALCTT => NADP + 2,3-Dihydroxy-isovalerate | cytosol | 1.1.1.86, 1.1.1.89 | k141_15804_1091_105 | -
rxn00898_c0: 2,3-Dihydroxy-3-methylbutanoate hydro-lyase | 2,3-Dihydroxy-isovalerate => H2O + 3-Methyl-2-oxobutanoate | cytosol | 4.2.1.9 | k141_5338_1854_199 | -
rxn03068_c0: (R)-2,3-Dihydroxy-3-methylbutanoate:NADP+ oxidoreductase (isomerizing) | NADP + 2,3-Dihydroxy-isovalerate <=> H+ + NADPH + 2-Oxo-3-hydroxyisovalerate | cytosol | 1.1.1.86, 1.1.1.89 | k141_15804_1091_105 | -
rxn15511_c0: (S)-2-Acetolactate methylmutase | (2S)-2-hydroxy-2-methyl-3-oxobutanoate <=> 2-Oxo-3-hydroxyisovalerate | cytosol | 1.1.1.86, 1.1.1.89 | k141_15804_1091_105 | -
rxn03436_c0: (S)-2-Aceto-2-hydroxybutanoate:NADP+ oxidoreductase (isomerizing) | 2-Aceto-2-hydroxybutanoate <=> (R)-3-Hydroxy-3-methyl-2-oxopentanoate | cytosol | 1.1.1.86, 1.1.1.89 | k141_15804_1091_105 | -
rxn03435_c0: (R)-2,3-Dihydroxy-3-methylpentanoate:NADP+ oxidoreductase (isomerizing) | NADP + 2,3-Dihydroxy-3-methylvalerate <=> H+ + NADPH + (R)-3-Hydroxy-3-methyl-2-oxopentanoate | cytosol | 1.1.1.86, 1.1.1.89 | k141_15804_1091_105 | -
rxn08764_c0: ketol-acid reductoisomerase (2-Acetolactate) | H+ + NADPH + 2-Aceto-2-hydroxybutanoate <=> NADP + 2,3-Dihydroxy-3-methylvalerate | cytosol | 1.1.1.86, 1.1.1.89 | k141_15804_1091_105 | -
rxn03437_c0: (R)-2,3-Dihydroxy-3-methylpentanoate hydro-lyase | 2,3-Dihydroxy-3-methylvalerate => H2O + 3MOP | cytosol | 4.2.1.9 | k141_5338_1854_199 | -
rxn09889_c0: dihydroxy-acid dehydratase (2,3-dihydroxy-3-methylpentanoate) | 2,3-Dihydroxy-3-methylvalerate => H2O + (R)-2-Oxo-3-methylpentanoate | cytosol | 4.2.1.9 | k141_5338_1854_199 | -
rxn15466_c0: (R)-2,3-Dihydroxy-3-methylbutanoate:NADP+ oxidoreductase (isomerizing) | NADP + (2R)-2,3-dihydroxy-3-methylbutanoate <=> H+ + NADPH + (2S)-2-hydroxy-2-methyl-3-oxobutanoate | cytosol | 1.1.1.86, 1.1.1.89 | k141_15804_1091_105 | -
rxn15467_c0: (R)-2,3-Dihydroxy-3-methylbutanoate hydro-lyase | (2R)-2,3-dihydroxy-3-methylbutanoate => H2O + 3-Methyl-2-oxobutanoate | cytosol | 4.2.1.9 | k141_5338_1854_199 | -